Galactose metabolism in an organism or community that the file does not name
Subsystem of S2_minglc_871_04-11-2021 (andreas-wagner-uzh/community-assembly-2022), a genome-scale metabolic model of an organism or community that the file does not name. It holds 3 reactions.
The model file names no subsystems; reactions are grouped by the subsystem or pathway that their identifiers have in BiGG, VMH, KEGG or MetaCyc, so a group may be only a fragment of its pathway.

1. D-Galactose:NAD+ 1-oxidoreductase
   NAD + gal <=> NADH + H+ + D-Galactono-1,5-lactone  (cytosol)

2. 2-Dehydro-3-deoxy-D-galactonate-6-phosphate
   2-Dehydro-3-deoxy-D-galactonate 6-phosphate => Pyruvate + Glyceraldehyde3-phosphate  (cytosol)

3. CTP:D-Tagatose 6-phosphate 1-phosphotransferase
   CTP + tag6p-D <=> cdp + D-Tagatose 1,6-biphosphate  (cytosol)